One subsystem of Path2Models BMID000000140393, a genome-scale metabolic model of Francisella tularensis subsp. tularensis (strain SCHU S4 / Schu 4): 1 reaction and 2 genes.
The model assigns no subsystems; reactions are grouped by the KEGG pathway of their KEGG reaction, so a group may be only a fragment of its pathway. Arrows are two-way because the pipeline did not curate directions.

reaction | equation | compartment | EC | gene rule | PMID
ATP:D-glucose 6-phosphotransferase | H(+) + beta-D-glucose 6-phosphate(2-) + ADP <-> ATP + D-glucopyranose | intracellular | 2.7.1.1, 2.7.1.2 | FTT_0932 or FTT_1295c | -

Subsystem: Butirosin and neomycin biosynthesis